41276.4 (emmamglass/ProbioticsAndWomensHealth): Cyanoamino acid metabolism
Organism: Brevundimonas vesicularis
5 reactions and 10 genes.
The model file names no subsystems; reactions are grouped by the subsystem or pathway that their identifiers have in BiGG, VMH, KEGG or MetaCyc, so a group may be only a fragment of its pathway.
The model names genes by KEGG entries, such as noa:BKM31_32915. These are probably homologs, not this organism's own genes.

1. (R)-Prunasin beta-D-glucohydrolase, EC 3.2.1.118
   H2O + (R)-Prunasin ⇌ Mandelonitrile + ALPHA-D-GLUCOSE  (cytosol)
   Genes: noa:BKM31_32915 or xhy:FZ025_16700 or bvc:CEP68_11390 or bvc:CEP68_00860 or mfol:DXT68_14260 or bis:DXK01_002960 or now:GBF35_11770

2. amygdalin beta-glucosidase, EC 3.2.1.117
   (R)-Prunasin + ALPHA-D-GLUCOSE ⇌ (R)-Amygdalin + H2O  (cytosol)
   Genes: noa:BKM31_32915 or xhy:FZ025_16700 or bvc:CEP68_11390 or bvc:CEP68_00860 or mfol:DXT68_14260 or bis:DXK01_002960 or now:GBF35_11770

3. (5-Glutamyl)-peptide:amino-acid 5-glutamyltransferase, EC 2.3.2.2
   L-3-Cyanoalanine + L-Glutamate ⇌ gamma-Glutamyl-beta-cyanoalanine + H2O  (cytosol)
   Genes: bvc:CEP68_13460 or bvc:CEP68_09585

4. alpha-Aminopropiononitrile aminohydrolase, EC 3.5.5.1
   alpha-Aminopropiononitrile + 2 H2O + H+ ⇌ NH3 + D-Alanine  (cytosol)
   Genes: pse:NH8B_1273

5. gamma-Amino-gamma-cyanobutanoate aminohydrolase, EC 3.5.5.1
   4-Amino-4-cyanobutanoic acid + 2 H2O ⇌ NH3 + D-Glutamate  (cytosol)
   Genes: pse:NH8B_1273

Genes: noa:BKM31_32915, xhy:FZ025_16700, bvc:CEP68_11390, bvc:CEP68_00860, mfol:DXT68_14260, bis:DXK01_002960, now:GBF35_11770, bvc:CEP68_13460, bvc:CEP68_09585, pse:NH8B_1273